One subsystem of filtered-Reactions.tbl (DriesClose/Validation-PaRMMoSaHN), a genome-scale metabolic model of an organism or community that the file does not name: 4 reactions and 4 genes.

reaction | equation | compartment | EC | gene rule | PMID
Maltose:phosphate 1-beta-D-glucosyltransferase | Phosphate + Maltose -> D-Glucose + beta-D-Glucose 1-phosphate | cytosol | 2.4.1.8 | KDHFCO_02365 or KDHFCO_02535 or KDHFCO_03935 | -
beta-D-Glucose 1-phosphate 1,6-phosphomutase | beta-D-Glucose 1-phosphate <-> beta-D-Glucose 6-phosphate | cytosol | 5.4.2.6 | KDHFCO_02370 | -
Maltose:phosphate 1-beta-D-glucosyltransferase | Phosphate + beta-Maltose -> beta-D-Glucose 1-phosphate + ALPHA-D-GLUCOSE | cytosol | 2.4.1.8 | KDHFCO_02365 or KDHFCO_02535 or KDHFCO_03935 | -
Maltose:phosphate 1-beta-D-glucosyltransferase | Phosphate + Maltose -> beta-D-Glucose 1-phosphate + ALPHA-D-GLUCOSE | cytosol | 2.4.1.8 | KDHFCO_02365 or KDHFCO_02535 or KDHFCO_03935 | -

Genes: KDHFCO_02365, KDHFCO_02535, KDHFCO_03935, KDHFCO_02370

Subsystem: maltose degradation